A KEGG organism pathway
Organism: Brucella ceti TE10759-12 (Prokaryotes > Bacteria > Alphaproteobacteria > Brucella)
The steps and any description are KEGG's general ones. This genome's genes are matched to them by orthology.
Only part of this genome's gene assignments is listed here.

## Reactions
* L-Methionine => S-Adenosyl-L-methionine. Orthophosphate + Diphosphate + S-Adenosyl-L-methionine <=> ATP + L-Methionine + H2O (R00177, EC 2.5.1.6). Catalysed by S-adenosylmethionine synthetase: V910_101989.
* 3-Dehydroshikimate => 3,5-Dehydroshikimate. 3-Dehydroshikimate + NADP+ <=> 3,5-Dehydroshikimate + NADPH + H+ (R12885, EC 1.1.1.25). Catalysed by shikimate dehydrogenase: V910_102072.

The pathway described above: Biosynthesis of various plant secondary metabolites - Brucella ceti TE10759-12
KEGG pathway bcet00999
Class: Metabolism > Biosynthesis of other secondary metabolites
